Pyrimidine catabolism in Escherichia coli 2756500
Subsystem of AGORA2 Escherichia coli 2756500, a genome-scale metabolic model of Escherichia coli 2756500, version 2.01. It holds 16 reactions and 19 genes.

reaction | equation | compartment | EC | gene rule | PMID
2DOHMC5DPT: ATP:2-deoxy-5-hydroxymethylcytidine-5-diphosphate phosphotransferase | 2-Deoxy-5-hydroxymethylcytidine-5-diphosphate + ATP <-> 2-Deoxy-5-hydroxymethylcytidine-5-triphosphate + ADP | cytosol | - | WP_000963837.1 | -
CSND: Cytosine Deaminase | cytosine + H2O + H+ -> Ammonium + uracil | cytosol | 3.5.4.1 | EC2756500_RS03125 or WP_001299008.1 | -
PYNP2r: Pyrimidine-Nucleoside Phosphorylase (Uracil) | phosphate + Uridine <-> alpha-D-Ribose 1-phosphate + uracil | cytosol | 2.4.2.2, 2.4.2.3 | WP_000045180.1 or EC2756500_RS23325 | -
DCTPAH: dCTP aminohydrolase (dUMP-forming) | dCTP + 2 H2O -> dUMP + Ammonium + Diphosphate | cytosol | - | EC2756500_RS12935 or WP_001730184.1 | -
NTD1: 5-Nucleotidase (dUMP) | dUMP + H2O -> Deoxyuridine + phosphate | cytosol | 3.1.3.5, 3.1.3.89 | EC2756500_RS03870 | -
DHPM1: Dihydropyrimidinase (5, 6-Dihydrouracil) | 5,6-dihydrouracil + H2O -> N-carbamoyl-beta-alaninate + H+ | cytosol | 3.5.2.2 | WP_001581714.1 or (EC2756500_RS25120 or EC2756500_RS09625) | -
DHPM2: Dihydropyrimidinase (Dihydrothymine) | 5,6-dihydrothymine + H2O -> 3-Ureidoisobutyrate + H+ | cytosol | 3.5.2.2 | WP_001581714.1 or (EC2756500_RS25120 or EC2756500_RS09625) | -
DUTPDP: DUTP Diphosphatase | dUTP + H2O -> dUMP + H+ + Diphosphate | cytosol | 3.6.1.-, 3.6.1.23, 3.6.1.9 | (EC2756500_RS22330 or WP_001493510.1) or (WP_001305111.1 or WP_000892317.1 or EC2756500_RS19105) | -
MCSNAH1r: 5-Methylcytosine aminohydrolase | 5-Methylcytosine + H2O + H+ -> Ammonium + Thymine | cytosol | 3.5.4.1 | WP_001299008.1 or EC2756500_RS03125 | -
TMDPP: Thymidine Phosphorylase | phosphate + Thymidine <-> 2-Deoxy-D-ribose 1-phosphate + Thymine | cytosol | 2.4.2.2, 2.4.2.4 | WP_000477808.1 or EC2756500_RS26445 | -
NTD2: 5-Nucleotidase (UMP) | H2O + UMP -> phosphate + Uridine | cytosol | 3.1.3.5 | EC2756500_RS03870 | -
NTD3: 5-Nucleotidase (dCMP) | dCMP + H2O -> Deoxycytidine + phosphate | cytosol | 3.1.3.5, 3.1.3.89 | EC2756500_RS03870 | -
DCYTD: Deoxycytidine Deaminase | Deoxycytidine + H2O + H+ -> Deoxyuridine + Ammonium | cytosol | 3.5.4.5 | (WP_001730184.1 or EC2756500_RS12935) or EC2756500_RS04120 | -
NTD4: 5-Nucleotidase (CMP) | CMP + H2O -> Cytidine + phosphate | cytosol | 3.1.3.5, 3.1.3.91 | EC2756500_RS03870 | -
CYTD: Cytidine Deaminase | Cytidine + H2O + H+ -> Ammonium + Uridine | cytosol | 3.5.4.5 | (WP_001730184.1 or EC2756500_RS12935) or EC2756500_RS04120 | -
NTD5: 5-Nucleotidase (dTMP) | dTMP + H2O -> phosphate + Thymidine | cytosol | 3.1.3.35, 3.1.3.5, 3.1.3.89 | EC2756500_RS03870 | -

Genes: WP_000963837.1, EC2756500_RS03125, WP_001299008.1, WP_001730184.1, EC2756500_RS12935, EC2756500_RS04120, WP_001581714.1, EC2756500_RS25120, EC2756500_RS09625, EC2756500_RS22330, WP_001493510.1, WP_001305111.1, WP_000892317.1, EC2756500_RS19105, EC2756500_RS03870, WP_000045180.1, EC2756500_RS23325, WP_000477808.1, EC2756500_RS26445